One subsystem of Path2Models BMID000000141196, a genome-scale metabolic model of Frankia sp. (strain CcI3): 26 reactions and 27 genes.
The model assigns no subsystems; reactions are grouped by the KEGG pathway of their KEGG reaction, so a group may be only a fragment of its pathway. Arrows are two-way because the pipeline did not curate directions.

- CoA + 3-oxohexanoyl-CoA <=> acetyl-CoA(4-) + butanoyl-CoA in the intracellular. butanoyl-CoA:acetyl-CoA C-butanoyltransferase (EC 2.3.1.155, 2.3.1.16, 2.3.1.9), encoded by Francci3_2244 or Francci3_2502 or Francci3_3687 or Francci3_4451 or Francci3_1330 or Francci3_2474 or Francci3_2997.
- CoA + 3-oxooctanoyl-CoA <=> acetyl-CoA(4-) + hexanoyl-CoA in the intracellular. Hexanoyl-CoA:acetyl-CoA C-acyltransferase (EC 2.3.1.155, 2.3.1.16, 2.3.1.9), encoded by Francci3_1330 or Francci3_2474 or Francci3_2997.
- CoA + 3-oxodecanoyl-CoA <=> acetyl-CoA(4-) + octanoyl-CoA(4-) in the intracellular. Octanoyl-CoA:acetyl-CoA C-acyltransferase (EC 2.3.1.155, 2.3.1.16, 2.3.1.9), encoded by Francci3_1330 or Francci3_2474 or Francci3_2997.
- CoA + 3-oxolauroyl-CoA <=> acetyl-CoA(4-) + decanoyl-CoA in the intracellular. Decanoyl-CoA:acetyl-CoA C-acyltransferase (EC 2.3.1.155, 2.3.1.16, 2.3.1.9), encoded by Francci3_1330 or Francci3_2474 or Francci3_2997.
- CoA + 3-oxotetradecanoyl-CoA <=> acetyl-CoA(4-) + lauroyl-CoA(4-) in the intracellular. Lauroyl-CoA:acetyl-CoA C-acyltransferase (EC 2.3.1.155, 2.3.1.16, 2.3.1.9), encoded by Francci3_1330 or Francci3_2474 or Francci3_2997.
- CoA + 3-oxopalmitoyl-CoA(4-) <=> acetyl-CoA(4-) + myristoyl-CoA(4-) in the intracellular. myristoyl-CoA:acetylCoA C-myristoyltransferase (EC 2.3.1.155, 2.3.1.16, 2.3.1.9), encoded by Francci3_1330 or Francci3_2474 or Francci3_2997.
- H(+) + NADPH + trans-tetradec-2-enoyl-CoA <=> myristoyl-CoA(4-) + NADP(+) in the intracellular. trans-Tetradec-2-enoyl-CoA reductase (EC 1.3.1.38, 1.3.1.8), encoded by Francci3_0940 or Francci3_1193 or Francci3_3276.
- H(+) + (E)-hexadec-2-enoyl-CoA + NADPH <=> NADP(+) + palmitoyl-CoA in the intracellular. hexadecanoyl-CoA:NADP+ trans-2-oxidoreductase (EC 1.3.1.38, 1.3.1.8), encoded by Francci3_0940 or Francci3_1193 or Francci3_3276.
- H(+) + NADPH + trans-dodec-2-enoyl-CoA(4-) <=> lauroyl-CoA(4-) + NADP(+) in the intracellular. trans-Dodec-2-enoyl-CoA reductase (EC 1.3.1.38, 1.3.1.8), encoded by Francci3_0940 or Francci3_1193 or Francci3_3276.
- H(+) + trans-dec-2-enoyl-CoA + NADPH <=> decanoyl-CoA + NADP(+) in the intracellular. trans-Dec-2-enoyl-CoA reductase (EC 1.3.1.38, 1.3.1.8), encoded by Francci3_0940 or Francci3_1193 or Francci3_3276.
- H(+) + NADPH + trans-oct-2-enoyl-CoA <=> octanoyl-CoA(4-) + NADP(+) in the intracellular. trans-Oct-2-enoyl-CoA reductase (EC 1.3.1.38, 1.3.1.8), encoded by Francci3_0940 or Francci3_1193 or Francci3_3276.
- H(+) + NADPH + trans-hex-2-enoyl-CoA <=> NADP(+) + hexanoyl-CoA in the intracellular. trans-Hex-2-enoyl-CoA reductase (EC 1.3.1.38, 1.3.1.8), encoded by Francci3_0940 or Francci3_1193 or Francci3_1549 or Francci3_2167 or Francci3_2247 or Francci3_2419 or Francci3_3276.
- H(+) + trans-2,3-didehydroacyl-CoA + NADPH <=> acyl-CoA + NADP(+) in the intracellular. acyl-CoA:NADP+ 2-oxidoreductase (EC 1.3.1.37, 1.3.1.38, 1.3.1.8, 1.3.1.93), encoded by MetaCyc_GI1F_1017_MONOMER or MetaCyc_GI1F_3738_MONOMER.
- H2O + palmitoyl-CoA <=> H(+) + palmitate + CoA in the intracellular. Palmitoyl-CoA hydrolase (EC 3.1.2.2, 3.1.2.22), encoded by Francci3_2245 or Francci3_3097.
- H(+) + NADH(2-) + 3-oxohexanoyl-CoA <=> (S)-3-hydroxyhexanoyl-CoA + NAD(+) in the intracellular. (S)-hydroxyhexanoyl-CoA:NAD+ oxidoreductase (EC 1.1.1.211, 1.1.1.35), encoded by Francci3_1329.
- H2O + trans-hex-2-enoyl-CoA <=> (S)-3-hydroxyhexanoyl-CoA in the intracellular. (S)-Hydroxyhexanoyl-CoA hydro-lyase (EC 4.2.1.-, 4.2.1.17, 4.2.1.74), encoded by Francci3_1329.
- H(+) + NADH(2-) + 3-oxooctanoyl-CoA <=> (S)-3-hydroxyoctanoyl-CoA + NAD(+) in the intracellular. (S)-hydroxyoctanoyl-CoA:NAD+ oxidoreductase (EC 1.1.1.211, 1.1.1.35), encoded by Francci3_1329.
- H2O + trans-oct-2-enoyl-CoA <=> (S)-3-hydroxyoctanoyl-CoA in the intracellular. (S)-Hydroxyoctanoyl-CoA hydro-lyase (EC 4.2.1.17, 4.2.1.74), encoded by Francci3_1329.
- H(+) + NADH(2-) + 3-oxodecanoyl-CoA <=> (S)-3-hydroxydecanoyl-CoA + NAD(+) in the intracellular. (S)-hydroxydecanoyl-CoA:NAD+ oxidoreductase (EC 1.1.1.211, 1.1.1.35), encoded by Francci3_1329.
- H2O + trans-dec-2-enoyl-CoA <=> (S)-3-hydroxydecanoyl-CoA in the intracellular. (S)-Hydroxydecanoyl-CoA hydro-lyase (EC 4.2.1.17, 4.2.1.74), encoded by Francci3_1329 or MetaCyc_GI1F_2489_MONOMER or MetaCyc_GI1F_2490_MONOMER or MetaCyc_GI1F_115_MONOMER or MetaCyc_GI1F_1707_MONOMER or MetaCyc_GI1F_2488_MONOMER or MetaCyc_GI1F_2895_MONOMER or MetaCyc_GI1F_3466_MONOMER or MetaCyc_GI1F_3710_MONOMER.
- H(+) + NADH(2-) + 3-oxolauroyl-CoA <=> (S)-3-hydroxylauroyl-CoA + NAD(+) in the intracellular. (S)-3-hydroxydodecanoyl-CoA:NAD+ oxidoreductase (EC 1.1.1.211, 1.1.1.35), encoded by Francci3_1329.
- H2O + trans-dodec-2-enoyl-CoA(4-) <=> (S)-3-hydroxylauroyl-CoA in the intracellular. (S)-3-Hydroxydodecanoyl-CoA hydro-lyase (EC 4.2.1.17, 4.2.1.74), encoded by Francci3_1329.
- H(+) + NADH(2-) + 3-oxotetradecanoyl-CoA <=> (S)-3-hydroxytetradecanoyl-CoA + NAD(+) in the intracellular. (S)-3-Hydroxytetradecanoyl-CoA:NAD+ oxidoreductase (EC 1.1.1.211, 1.1.1.35), encoded by Francci3_1329.
- H2O + trans-tetradec-2-enoyl-CoA <=> (S)-3-hydroxytetradecanoyl-CoA in the intracellular. (S)-3-Hydroxytetradecanoyl-CoA hydro-lyase (EC 4.2.1.17, 4.2.1.74), encoded by Francci3_1329.
- H(+) + NADH(2-) + 3-oxopalmitoyl-CoA(4-) <=> NAD(+) + (S)-3-hydroxypalmitoyl-CoA in the intracellular. (S)-3-Hydroxyhexadecanoyl-CoA:NAD+ oxidoreductase (EC 1.1.1.211, 1.1.1.35), encoded by Francci3_1329.
- H2O + (E)-hexadec-2-enoyl-CoA <=> (S)-3-hydroxypalmitoyl-CoA in the intracellular. (S)-3-Hydroxyhexadecanoyl-CoA hydro-lyase (EC 4.2.1.17, 4.2.1.74), encoded by Francci3_1329.

Genes: Francci3_2244, Francci3_2502, Francci3_3687, Francci3_4451, Francci3_1330, Francci3_2474, Francci3_2997, Francci3_1329, MetaCyc_GI1F_2489_MONOMER, MetaCyc_GI1F_2490_MONOMER, MetaCyc_GI1F_115_MONOMER, MetaCyc_GI1F_1707_MONOMER, MetaCyc_GI1F_2488_MONOMER, MetaCyc_GI1F_2895_MONOMER, MetaCyc_GI1F_3466_MONOMER, MetaCyc_GI1F_3710_MONOMER, Francci3_0940, Francci3_1193, Francci3_3276, Francci3_1549, Francci3_2167, Francci3_2247, Francci3_2419, Francci3_2245, Francci3_3097, MetaCyc_GI1F_1017_MONOMER, MetaCyc_GI1F_3738_MONOMER

Subsystem: Fatty acid elongation